Pathway: Microbial metabolism in diverse environments - Mesoplasma florum L1
KEGG pathway mfl01120
Organism: Mesoplasma florum L1 (Prokaryotes > Bacteria > Mycoplasmatota > Mesoplasma)
Derived from the reference map by orthology, which does not show that the pathway is active here.
Class: Pathway map

Phosphate acetyltransferase-acetate kinase pathway, acetyl-CoA => acetate (module M00579, complete in this genome):
1. Acetyl-CoA <=> Acetyl phosphate. Acetyl-CoA + Orthophosphate <=> CoA + Acetyl phosphate (R00230, EC 2.3.1.8). Catalysed by phosphate acetyltransferase: Mfl043.
2. Acetyl phosphate <=> Acetate. ATP + Acetate <=> ADP + Acetyl phosphate (R00315, EC 2.7.2.1). Catalysed by acetate kinase: Mfl044.

Reductive pentose phosphate cycle (Calvin cycle) (module M00165, partly present):
1. CO2 + D-Ribulose 1,5-bisphosphate <=> 3-Phospho-D-glycerate. Reaction R00024. No gene is listed for this step.
2. 3-Phospho-D-glycerate <=> 3-Phospho-D-glyceroyl phosphate. ATP + 3-Phospho-D-glycerate <=> ADP + 3-Phospho-D-glyceroyl phosphate (R01512, EC 2.7.2.3). Catalysed by phosphoglycerate kinase: Mfl577.
3. 3-Phospho-D-glyceroyl phosphate <=> D-Glyceraldehyde 3-phosphate. D-Glyceraldehyde 3-phosphate + Orthophosphate + NAD+ <=> 3-Phospho-D-glyceroyl phosphate + NADH + H+ (R01061, EC 1.2.1.12). Catalysed by glyceraldehyde 3-phosphate dehydrogenase (phosphorylating): Mfl578.
4. D-Glyceraldehyde 3-phosphate <=> Glycerone phosphate (R01015, EC 5.3.1.1). Catalysed by triosephosphate isomerase (TIM): Mfl504.
5. D-Glyceraldehyde 3-phosphate + Glycerone phosphate <=> D-Fructose 1,6-bisphosphate. D-Fructose 1,6-bisphosphate <=> Glycerone phosphate + D-Glyceraldehyde 3-phosphate (R01068, EC 4.1.2.13). Catalysed by fructose-bisphosphate aldolase, class II: Mfl644.
6. D-Fructose 1,6-bisphosphate <=> D-Fructose 6-phosphate. Reaction R00762. No gene is listed for this step.
7. D-Fructose 6-phosphate + D-Glyceraldehyde 3-phosphate <=> D-Erythrose 4-phosphate + D-Xylulose 5-phosphate (R01067, EC 2.2.1.1). Catalysed by transketolase: Mfl349.
8. D-Erythrose 4-phosphate + Glycerone phosphate <=> Sedoheptulose 1,7-bisphosphate. Sedoheptulose 1,7-bisphosphate <=> Glycerone phosphate + D-Erythrose 4-phosphate (R01829, EC 4.1.2.13). Catalysed by fructose-bisphosphate aldolase, class II: Mfl644.
9. From the product of step 7: D-Erythrose 4-phosphate + D-Fructose 6-phosphate <=> Sedoheptulose 7-phosphate + D-Glyceraldehyde 3-phosphate. Reaction R08575. No gene is listed for this step.
10. From the product of step 8: Sedoheptulose 1,7-bisphosphate <=> Sedoheptulose 7-phosphate. Reaction R01845. No gene is listed for this step.
11. Sedoheptulose 7-phosphate + D-Glyceraldehyde 3-phosphate <=> D-Ribose 5-phosphate + D-Xylulose 5-phosphate (R01641, EC 2.2.1.1). Catalysed by transketolase: Mfl349.
12. D-Ribose 5-phosphate <=> D-Ribulose 5-phosphate (R01056, EC 5.3.1.6). Catalysed by ribose 5-phosphate isomerase B: Mfl105.
13. From the product of step 11: D-Xylulose 5-phosphate <=> D-Ribulose 5-phosphate. D-Ribulose 5-phosphate <=> D-Xylulose 5-phosphate (R01529, EC 5.1.3.1). Catalysed by ribulose-phosphate 3-epimerase: Mfl223, Mfl640.
14. D-Ribulose 5-phosphate <=> D-Ribulose 1,5-bisphosphate. Reaction R01523. No gene is listed for this step.

Pentose phosphate pathway (Pentose phosphate cycle) (module M00004, partly present):
1. beta-D-Glucose 6-phosphate <=> D-Glucono-1,5-lactone 6-phosphate. Reaction R02736 or R10907. No gene is listed for this step.
2. D-Glucono-1,5-lactone 6-phosphate <=> 6-Phospho-D-gluconate. Reaction R02035. No gene is listed for this step.
3. 6-Phospho-D-gluconate <=> D-Ribulose 5-phosphate. Reaction R01528 or R10221. No gene is listed for this step.
4. D-Ribulose 5-phosphate <=> D-Xylulose 5-phosphate. Reaction R01529 (Mfl223, Mfl640), as in step 13 of module M00165.
5. From the product of step 3: D-Ribulose 5-phosphate <=> D-Ribose 5-phosphate. Reaction R01056 (Mfl105), as in step 12 of module M00165.
6. D-Ribose 5-phosphate + D-Xylulose 5-phosphate <=> Sedoheptulose 7-phosphate + D-Glyceraldehyde 3-phosphate. Reaction R01641 (Mfl349), as in step 11 of module M00165.
7. Sedoheptulose 7-phosphate + D-Glyceraldehyde 3-phosphate <=> D-Erythrose 4-phosphate + D-Fructose 6-phosphate. Reaction R08575. No gene is listed for this step.
8. D-Erythrose 4-phosphate + D-Xylulose 5-phosphate <=> D-Fructose 6-phosphate + D-Glyceraldehyde 3-phosphate. Reaction R01067 (Mfl349), as in step 7 of module M00165.
9. D-Fructose 6-phosphate <=> alpha-D-Glucose 6-phosphate. alpha-D-Glucose 6-phosphate <=> D-Fructose 6-phosphate (R13199, EC 5.3.1.9). Catalysed by glucose-6-phosphate isomerase: Mfl254.
10. alpha-D-Glucose 6-phosphate <=> beta-D-Glucose 6-phosphate (R02739, EC 5.3.1.9). Catalysed by glucose-6-phosphate isomerase: Mfl254.

Further reactions:
- Glycine <=> L-Serine. 5,10-Methylenetetrahydrofolate + Glycine + H2O <=> Tetrahydrofolate + L-Serine (R00945, EC 2.1.2.1). Catalysed by glycine hydroxymethyltransferase: Mfl106.
- 2-Phospho-D-glycerate <=> Phosphoenolpyruvate. 2-Phospho-D-glycerate <=> Phosphoenolpyruvate + H2O (R00658, EC 4.2.1.11). Catalysed by enolase 1/2/3: Mfl468.
- 10-Formyltetrahydrofolate <=> 5,10-Methenyltetrahydrofolate. 5,10-Methenyltetrahydrofolate + H2O <=> 10-Formyltetrahydrofolate + H+ (R01655, EC 3.5.4.9). Catalysed by methylenetetrahydrofolate dehydrogenase (NADP+) / methenyltetrahydrofolate cyclohydrolase: Mfl167.
- 5,10-Methenyltetrahydrofolate <=> 5,10-Methylenetetrahydrofolate. 5,10-Methylenetetrahydrofolate + NADP+ <=> 5,10-Methenyltetrahydrofolate + NADPH (R01220, EC 1.5.1.5). Catalysed by methylenetetrahydrofolate dehydrogenase (NADP+) / methenyltetrahydrofolate cyclohydrolase: Mfl167.
- Ascorbate <=> L-Ascorbate 6-phosphate. Protein N(pi)-phospho-L-histidine + Ascorbate <=> Protein histidine + L-Ascorbate 6-phosphate (R07671, EC 2.7.1.194). Catalysed by ascorbate PTS system EIIC component: ulaA (Mfl643).
- D-Fructose 6-phosphate <=> D-Fructose 1,6-bisphosphate. ATP + D-Fructose 6-phosphate <=> ADP + D-Fructose 1,6-bisphosphate (R00756, EC 2.7.1.11). Catalysed by 6-phosphofructokinase 1: Mfl174.
- Pyruvate <=> Phosphoenolpyruvate. ATP + Pyruvate <=> ADP + Phosphoenolpyruvate (R00200, EC 2.7.1.40). Catalysed by pyruvate kinase: Mfl175.
- Pyruvate <=> Acetyl-CoA. Pyruvate + CoA + NAD+ <=> Acetyl-CoA + CO2 + NADH + H+ (R00209, EC 1.2.1.104). Catalysed by pyruvate dehydrogenase E1 component subunit alpha: Mfl039; pyruvate dehydrogenase E1 component subunit beta: Mfl040; dihydrolipoyl dehydrogenase: Mfl042; pyruvate dehydrogenase E2 component (dihydrolipoyllysine-residue acetyltransferase): Mfl041.
- 2-Oxoglutarate <=> Succinyl-CoA. 2-Oxoglutarate + CoA + NAD+ <=> Succinyl-CoA + CO2 + NADH + H+ (R08549, EC 1.2.1.105). Catalysed by dihydrolipoyl dehydrogenase: Mfl042.
- L-Glutamate <=> L-Glutamyl-tRNA(Glu). tRNA(Glu) + L-Glutamate + ATP <=> L-Glutamyl-tRNA(Glu) + Diphosphate + AMP (R05578, EC 6.1.1.17, 6.1.1.24). Catalysed by glutamyl-tRNA synthetase: Mfl651.
- D-Glyceraldehyde 3-phosphate <=> 3-Phospho-D-glycerate. D-Glyceraldehyde 3-phosphate + NADP+ + H2O <=> 3-Phospho-D-glycerate + NADPH + H+ (R01058, EC 1.2.1.9). Catalysed by glyceraldehyde-3-phosphate dehydrogenase (NADP+): Mfl259.
- D-Ribose 5-phosphate <=> 5-Phospho-alpha-D-ribose 1-diphosphate. ATP + D-Ribose 5-phosphate <=> AMP + 5-Phospho-alpha-D-ribose 1-diphosphate (R01049, EC 2.7.6.1). Catalysed by ribose-phosphate pyrophosphokinase: Mfl076.
- L-Serine <=> 5,10-Methylenetetrahydromethanopterin. L-Serine + 5,6,7,8-Tetrahydromethanopterin <=> 5,10-Methylenetetrahydromethanopterin + Glycine + H2O (R09099, EC 2.1.2.1). Catalysed by glycine hydroxymethyltransferase: Mfl106.
- 2-Phospho-D-glycerate <=> 3-Phospho-D-glycerate (R01518, EC 5.4.2.12). Catalysed by 2,3-bisphosphoglycerate-independent phosphoglycerate mutase: Mfl502.
- alpha-D-Glucose 6-phosphate <=> beta-D-Fructose 6-phosphate (R02740, EC 5.3.1.9). Catalysed by glucose-6-phosphate isomerase: Mfl254.
- 3'-Phosphoadenylyl sulfate <=> Adenylyl sulfate. 3'-Phosphoadenylyl sulfate + H2O <=> Adenylyl sulfate + Orthophosphate (R00508, EC 3.1.3.7). Catalysed by bifunctional oligoribonuclease and PAP phosphatase NrnA: Mfl488, Mfl636.
- Thiosulfate <=> Sulfite. Thiosulfate + Cyanide ion <=> Sulfite + Thiocyanate (R01931, EC 2.8.1.1). Catalysed by thiosulfate sulfurtransferase: Mfl104.
- D-Fructose 1-phosphate <=> Glycerone phosphate. D-Fructose 1-phosphate <=> Glycerone phosphate + D-Glyceraldehyde (R02568, EC 4.1.2.13). Catalysed by fructose-bisphosphate aldolase, class II: Mfl644.
- beta-D-Glucose <=> beta-D-Glucose 6-phosphate. ATP + beta-D-Glucose <=> ADP + beta-D-Glucose 6-phosphate (R01600, EC 2.7.1.2). Catalysed by glucokinase: Mfl497.
- alpha-D-Glucose <=> alpha-D-Glucose 6-phosphate. ATP + alpha-D-Glucose <=> ADP + alpha-D-Glucose 6-phosphate (R01786, EC 2.7.1.2). Catalysed by glucokinase: Mfl497.
- D-Glucose 1-phosphate <=> alpha-D-Glucose 6-phosphate (R00959, EC 5.4.2.2). Catalysed by phosphoglucomutase: Mfl120.
- (S)-Lactate <=> Pyruvate. (S)-Lactate + NAD+ <=> Pyruvate + NADH + H+ (R00703, EC 1.1.1.27). Catalysed by L-lactate dehydrogenase: Mfl596.
- N-Succinyl-LL-2,6-diaminoheptanedioate <=> LL-2,6-Diaminoheptanedioate. N-Succinyl-LL-2,6-diaminoheptanedioate + H2O <=> Succinate + LL-2,6-Diaminoheptanedioate (R02734, EC 3.5.1.18). Catalysed by succinyl-diaminopimelate desuccinylase: Mfl437.
- D-Fructose <=> D-Fructose 1-phosphate. Protein N(pi)-phospho-L-histidine + D-Fructose <=> Protein histidine + D-Fructose 1-phosphate (R03232, EC 2.7.1.202). Catalysed by fructose PTS system EIIA component: Mfl181.
- D-Allose 6-phosphate <=> D-Allulose 6-phosphate (R09030, EC 5.3.1.6). Catalysed by ribose 5-phosphate isomerase B: Mfl105.
- scyllo-Inositol <=> 2,4,6/3,5-Pentahydroxycyclohexanone. scyllo-Inositol + NADP+ <=> 2,4,6/3,5-Pentahydroxycyclohexanone + NADPH + H+ (R09954, EC 1.1.1.-). Catalysed by scyllo-inositol 2-dehydrogenase (NADP+): Mfl208.

Modules complete in this genome:
- Phosphate acetyltransferase-acetate kinase pathway, acetyl-CoA => acetate (M00579)
